AGORA2 Escherichia coli STEC 94C: Reactions with no subsystem
Organism: Escherichia coli STEC 94C
36 reactions and 12 genes.

reaction | equation | compartment | EC | gene rule | PMID
ATPS4pp: ATP synthase (four protons for one ATP), periplasmatic | ADP [cytosol] + 4 H+ [periplasm] + phosphate [cytosol] => ATP [cytosol] + H2O [cytosol] + 3 H+ [cytosol] | several | - | - | -
CYTBDpp: cytochrome oxidase bd (ubiquinol-8: 2 protons), periplasmatic | 2 H+ [cytosol] + 0.5 O2 [cytosol] + Ubiquinol-8 [cytosol] => H2O [cytosol] + 2 H+ [periplasm] + Ubiquinone-8 [cytosol] | several | - | - | -
FDH2pp: formate dehydrogenase (quinone-8: 2 protons), periplasmatic | Formate [cytosol] + 3 H+ [cytosol] + Ubiquinone-8 [cytosol] => CO2 [cytosol] + 2 H+ [periplasm] + Ubiquinol-8 [cytosol] | several | - | - | -
FDMO: FMNH2-dependent monooxygenase | Reduced FMN + Isethionic acid + O2 => FMN + glycolaldehyde + H2O + H+ + Sulfite | cytosol | 1.14.14.5 | BC19_RS05495 | -
FDMO2: FMNH2-dependent monooxygenase (methanesulfonate) | Reduced FMN + methanesulfonate + O2 => formaldehyde + FMN + H2O + H+ + Sulfite | cytosol | 1.14.14.34, 1.14.14.5, 1.14.14. | BC19_RS05495 | -
FDMO3: FMNH2-dependent monooxygenase (ethanesulfonate) | ethanesulfonate + Reduced FMN + O2 => Acetaldehyde + FMN + H2O + H+ + Sulfite | cytosol | - | BC19_RS05495 | -
FDMO4: FMNH2-dependent monooxygenase (butanesulfonate) | butanesulfonate + Reduced FMN + O2 => Butanal + FMN + H2O + H+ + Sulfite | cytosol | 1.14.14.5 | BC19_RS05495 | -
FDMO5: FMN-dependent monooxygenase (hexanesulfonate) | Reduced FMN + hexanesulfonate + O2 => FMN + H2O + H+ + hexanal + Sulfite | cytosol | - | BC19_RS05495 | -
FDMO6: FMNH2-dependent monooxygenase (sulfoacetate) | Reduced FMN + O2 + sulfoacetate => FMN + glyoxylate + H2O + H+ + Sulfite | cytosol | - | BC19_RS05495 | -
FRDO: frdo | Reduced ferredoxin + NADP+ => Oxidized ferredoxin + H+ + NADPH | cytosol | 1.18.1.2 | BC19_RS22830 | -
HYD4: hydrogen:ferredoxin oxidoreductase | Reduced ferredoxin => Oxidized ferredoxin + Hydrogen | cytosol | 1.12.7.2 | - | -
HYD1pp: hydrogenase (ubiquinone-8: 2 protons), periplasmatic | Hydrogen [cytosol] + 2 H+ [cytosol] + Ubiquinone-8 [cytosol] => 2 H+ [periplasm] + Ubiquinol-8 [cytosol] | several | - | - | -
HYD2pp: Hydrogenase (menaquinone8: 2 protons), periplasmatic | Hydrogen [cytosol] + 2 H+ [cytosol] + Menaquinone 8 [cytosol] => 2 H+ [periplasm] + Menaquinol 8 [cytosol] | several | - | - | -
CYOmqpp: Cytochrome oxidase, proton pump (Menaquinol), periplasmatic | 4 H+ [cytosol] + Menaquinol 8 [cytosol] + 0.5 O2 [cytosol] => H2O [cytosol] + 4 H+ [periplasm] + Menaquinone 8 [cytosol] | several | - | - | -
NADH10: NADH dehydrogenase (menaquinone-8 & 0 protons) | H+ + Menaquinone 8 + NADH => Menaquinol 8 + NAD+ | cytosol | 1.6.5.3 | BC19_RS06400 | -
CYTBD2pp: cytochrome oxidase bd (menaquinol-8: 2 protons), periplasmatic | 2 H+ [cytosol] + Menaquinol 8 [cytosol] + 0.5 O2 [cytosol] => H2O [cytosol] + 2 H+ [periplasm] + Menaquinone 8 [cytosol] | several | - | - | -
bio1 | 0.0079397 10-Formyltetrahydrofolate + 0.0079397 2-Demethylmenaquinone 8 + 0.0079397 5-Methyltetrahydrofolate + 0.0079397 acyl carrier protein + 0.0018061 Peptidoglycan polymer (n subunits) + 0.0079397 Adenosylcobalamin + 0.26756 L-alanine + 0.0079397 S-Adenosyl-L-methionine + 0.1934 L-arginine + 0.14833 L-asparagine + 0.14833 L-aspartate + 41.2914 ATP + 0.0079397 calcium(2+) + 0.0079397 Chloride + 0.0085871 cardiolipin (tetraoctadecanoyl, n-C18:0) + 0.0085871 cardiolipin (14-methyl-hexadecanoyl, anteiso-C17) + 0.0085871 cardiolipin (15-methyl-hexadecanoyl, iso-C17) + 0.0079397 CoA + 0.0079397 Co2+ + 0.025039 core oligosaccharide lipid A + 0.026124 CTP + 0.0079397 Cu2+ + 0.056954 L-cysteine + 0.013248 dATP + 0.013625 dCTP + 0.013625 dGTP + DNA replication + 0.02504 dTDP-L-rhamnose + 0.013248 dTTP + 0.0079397 FAD + 0.0079397 Fe2+ + 0.0079397 Fe3+ + 0.261 L-glutamine + 0.261 L-glutamate + 0.40933 Glycine + 0.0079397 Reduced glutathione + 0.042403 GTP + 41.257 H+ + 0.081948 L-histidine + 0.27043 L-isoleucine + 0.0079397 potassium + 0.02504 KDO(2)-lipid IV(A) with laurate + 0.34746 L-leucine + 0.3237 L-lysine + 0.1135 L-methionine + 0.0079397 magnesium + 0.0079397 Mn2+ + 0.0079397 Menaquinone 8 + 0.0079397 NAD+ + 0.0079397 NADP+ + 0.0085871 phosphatidylethanolamine (dioctadecanoyl, n-C18:0) + 0.0085871 Phosphatidylethanolamine (14-methyl-hexadecanoyl, anteiso-C17) + 0.0085871 Phosphatidylethanolamine (15-methyl-hexadecanoyl, iso-C17) + 0.0085871 Phosphatidylglycerol (dioctadecanoyl, n-C18:0) + 0.0085871 Phosphatidylglycerol (14-methyl-hexadecanoyl, anteiso-C17) + 0.0085871 Phosphatidylglycerol (15-methyl-hexadecanoyl, iso-C17) + 0.17619 L-phenylalanine + 0.0079397 Protoheme + 0.16103 L-proline + Protein biosynthesis + 0.0079397 Putrescine + 0.0079397 Pyridoxal 5-phosphate + 0.0079397 Ubiquinone-8 + 0.0079397 Riboflavin + RNA transcription + 0.21675 L-serine + 0.0079397 Siroheme + 0.0079397 sulfate + 0.0079397 Spermidine + 0.0079397 5,6,7,8-Tetrahydrofolate + 0.0079397 Thiamine diphosphate + 0.18684 L-threonine + 0.054496 L-tryptophan + 0.11104 L-tyrosine + 0.0018061 Undecaprenyl diphosphate + 0.028225 UTP + 0.30772 L-valine + 0.0079397 Zinc => 0.0072242 Peptidoglycan polymer (n-1 subunits) + 41.257 ADP + 0.0079397 apoprotein + Produced biomass + 0.0079397 Cobinamide + 0.0079397 5,6-Dimethylbenzimidazole + 45.354 H2O + 41.2491 phosphate + 0.18489 Diphosphate | cytosol | - | - | -
DMSOR1: Dimethyl sulfoxide reductase (Menaquinol 8) | Dimethyl sulfoxide + Menaquinol 8 => Dimethyl sulfide + H2O + Menaquinone 8 | cytosol | 1.8.5.3 | (BC19_RS07830 or BC19_RS05175) and BC19_RS05170 and BC19_RS05180 | -
DMSORmqpp: Dimethyl sulfoxide reductase (Menaquinol), periplasmatic | Dimethyl sulfoxide [periplasm] + Menaquinol 8 [cytosol] => Dimethyl sulfide [periplasm] + H2O [periplasm] + Menaquinone 8 [cytosol] | several | - | - | -
NO2rPmqpp: Ammonia-forming cytochrome c nitrite reductase, periplasmic (Menaquinol), periplasmatic | 2 H+ [periplasm] + 3 Menaquinol 8 [cytosol] + Nitrite [periplasm] => 2 H2O [periplasm] + 3 Menaquinone 8 [cytosol] + Ammonium [periplasm] | several | - | - | -
NO3R2pp: Nitrate reductase (Menaquinol-8), periplasmatic | 2 H+ [cytosol] + Menaquinol 8 [cytosol] + Nitrate [cytosol] => H2O [cytosol] + 2 H+ [periplasm] + Menaquinone 8 [cytosol] + Nitrite [cytosol] | several | - | - | -
NTRIR5: Cytochrome c nitrite reductase | 6 Ferricytochrome c + 2 H2O + Ammonium <=> 6 Ferrocytochrome C + 8 H+ + Nitrite | cytosol | 1.7.2.2 | BC19_RS23885 | -
NO3rPmqpp: Respiratory nitrate reductase, periplasmic (Menaquinol), periplasmatic | Menaquinol 8 [cytosol] + Nitrate [periplasm] => H2O [periplasm] + Menaquinone 8 [cytosol] + Nitrite [periplasm] | several | - | - | -
NO2rPuqpp: Ammonia-forming cytochrome c nitrite reductase, periplasmic (Ubiquinol), periplasmatic | 2 H+ [periplasm] + Nitrite [periplasm] + 3 Ubiquinol-8 [cytosol] => 2 H2O [periplasm] + Ammonium [periplasm] + 3 Ubiquinone-8 [cytosol] | several | - | - | -
TMAOR1: Trimethylamine N-oxide reductase (menaquinol 8) | H+ + Menaquinol 8 + Trimethylamine N-oxide => H2O + Menaquinone 8 + trimethylamine | cytosol | 1.6.6.9 | BC19_RS05180 and BC19_RS05170 and (BC19_RS07830 or BC19_RS05175) | -
TMAOR1epp: Trimethylamine N-oxide reductase menaquinol 8 (extracellular) irreversible, periplasmatic | H+ [periplasm] + Menaquinol 8 [cytosol] + Trimethylamine N-oxide [periplasm] => H2O [periplasm] + Menaquinone 8 [cytosol] + trimethylamine [periplasm] | several | - | - | -
TMAOR2epp: Trimethylamine N-oxide reductase demethylmenaquinol 8 (extracellular), periplasmatic | 2-Demethylmenaquinol 8 [cytosol] + H+ [periplasm] + Trimethylamine N-oxide [periplasm] <=> 2-Demethylmenaquinone 8 [cytosol] + H2O [periplasm] + trimethylamine [periplasm] | several | - | - | -
HYD3: Hydrogenase (Demethylmenaquinone-8: 2 protons) | 2-Demethylmenaquinone 8 + Hydrogen => 2-Demethylmenaquinol 8 | cytosol | 1.12.99.6 | (BC19_RS05690 or BC19_RS17635) and (BC19_RS17620 or BC19_RS05695) | -
DMSOR2: Dimethyl sulfoxide reductase (Demethylmenaquinol 8) | 2-Demethylmenaquinol 8 + Dimethyl sulfoxide => 2-Demethylmenaquinone 8 + Dimethyl sulfide + H2O | cytosol | 1.8.5.3 | (BC19_RS05175 or BC19_RS07830) and BC19_RS05170 and BC19_RS05180 | -
NADH9: NADH dehydrogenase (demethylmenaquinone-8 & 0 protons) | 2-Demethylmenaquinone 8 + H+ + NADH => 2-Demethylmenaquinol 8 + NAD+ | cytosol | 1.6.5.3 | BC19_RS06400 | -
DMSORdmqpp: Dimethyl sulfoxide reductase (2-demethylmenaquinone), periplasmatic | 2-Demethylmenaquinol 8 [cytosol] + Dimethyl sulfoxide [periplasm] => 2-Demethylmenaquinone 8 [cytosol] + Dimethyl sulfide [periplasm] + H2O [periplasm] | several | - | - | -
TMAOR2: Trimethylamine N-oxide reductase (demethylmenaquinol 8) | 2-Demethylmenaquinol 8 + H+ + Trimethylamine N-oxide => 2-Demethylmenaquinone 8 + H2O + trimethylamine | cytosol | 1.6.6.9 | (BC19_RS07830 or BC19_RS05175) and BC19_RS05170 and BC19_RS05180 | -
NADH5: NADH dehydrogenase (ubiquinone-8 ) | H+ + NADH + Ubiquinone-8 => NAD+ + Ubiquinol-8 | cytosol | 1.6.5.3 | BC19_RS06400 | -
NADH6pp: NADH dehydrogenase (ubiquinone-8 & 3.5 protons), periplasmatic | 4.5 H+ [cytosol] + NADH [cytosol] + Ubiquinone-8 [cytosol] => 3.5 H+ [periplasm] + NAD+ [cytosol] + Ubiquinol-8 [cytosol] | several | - | - | -
NO3R1pp: Nitrate reductase (Ubiquinol-8), periplasmatic | 2 H+ [cytosol] + Nitrate [cytosol] + Ubiquinol-8 [cytosol] => H2O [cytosol] + 2 H+ [periplasm] + Nitrite [cytosol] + Ubiquinone-8 [cytosol] | several | - | - | -
NO3rPuqpp: Respiratory nitrate reductase, periplasmic (Ubiquinol), periplasmatic | Nitrate [periplasm] + Ubiquinol-8 [cytosol] => H2O [periplasm] + Nitrite [periplasm] + Ubiquinone-8 [cytosol] | several | - | - | -